One subsystem of 948102.3 (emmamglass/ProbioticsAndWomensHealth), a genome-scale metabolic model of Mycobacteroides franklinii: 15 reactions and 20 genes.
The model file names no subsystems; reactions are grouped by the subsystem or pathway that their identifiers have in BiGG, VMH, KEGG or MetaCyc, so a group may be only a fragment of its pathway.
Gene identifiers with a prefix, such as aht:ANTHELSMS3_00585, appear to be sequence matches in KEGG and can belong to other species.

reaction | equation | compartment | EC | gene rule | PMID
Galactitol:NAD+ 2-oxidoreductase | Dulcose + NAD ⇌ D-Tagatose + NADH + H+ | cytosol | 1.1.1.16 | aht:ANTHELSMS3_00585 | -
ATP:D-tagatose-6-phosphate 1-phosphotransferase | D-Tagatose 6-phosphate + ATP ⇌ D-Tagatose 1,6-biphosphate + ADP + H+ | cytosol | 2.7.1.11, 2.7.1.144, 2.7.1.56 | mste:MSTE_03303 | -
4-epimerase | UDP-glucose ⇌ UDP-galactose | cytosol | 5.1.3.2 | msal:DSM43276_04579 or sva:SVA_2032 or tko:TK1004 or bof:FQV39_13615 or msao:MYCSP_02105 or miz:BAB75_07235 or brs:S23_22500 or ssyi:EKG83_15165 or miz:BAB75_22945 or fra:Francci3_2527 or kfl:Kfla_2495 or gei:GEI7407_0314 | -
UDPglucose:alpha-D-galactose-1-phosphate uridylyltransferase | UDP-glucose + D-Galactose 1-phosphate ⇌ UDP-galactose + Glucose-1-phosphate | cytosol | 2.7.7.12 | miz:BAB75_26135 | -
UDP-D-galactopyranose furanomutase | UDP-galactose ⇌ UDP-D-galacto-1,4-furanose | cytosol | 5.4.99.9 | msal:DSM43276_00147 | -
Manninotriose Galactohydrolase | Manninotriose + H2O ⇌ Galactose + Melibiose | cytosol | 3.2.1.22 | miz:BAB75_24635 | -
ATP:D-galactose 1-phosphotransferase | Galactose + ATP ⇌ ADP + H+ + D-Galactose 1-phosphate | cytosol | 2.7.1.6 | miz:BAB75_26140 | -
Galactosylglycerol Galactohydrolase | Galactosylglycerol + H2O ⇌ Glycerol + Galactose | cytosol | 3.2.1.22 | miz:BAB75_24635 | -
Melibiitol Galactohydrolase | Melibiitol + H2O ⇌ Sorbitol + Galactose | cytosol | 3.2.1.22 | miz:BAB75_24635 | -
Epimelibiose Galactohydrolase | Epimelibiose + H2O ⇌ D-Mannose + Galactose | cytosol | 3.2.1.22 | miz:BAB75_24635 | -
3-O-Alpha-D-Galactosyl-1D-Myo-Inositol Galactohydrolase | Galactinol + H2O ⇌ Galactose + L-Inositol | cytosol | 3.2.1.22 | miz:BAB75_24635 | -
Melibiose Galactohydrolase | Melibiose + H2O ⇌ alpha-D-Galactose + ALPHA-D-GLUCOSE | cytosol | 3.2.1.22 | miz:BAB75_24635 | -
R06070 | Melitose + H2O ⇌ Sucrose + alpha-D-Galactose | cytosol | 3.2.1.-, 3.2.1.22 | miz:BAB75_24635 | -
Sucrose Alpha-Glucohydrolase | Sucrose + H2O ⇌ D-Fructose + ALPHA-D-GLUCOSE | cytosol | 3.2.1.10, 3.2.1.20, 3.2.1.26 | dco:SAMEA4475696_1400 or miz:BAB75_08510 | -
R03634 | Stachyose + H2O ⇌ Melitose + alpha-D-Galactose | cytosol | 3.2.1.22 | miz:BAB75_24635 | -

Subsystem: Galactose metabolism